One subsystem of Path2Models BMID000000142119, a genome-scale metabolic model of Leptolyngbya sp. PCC 7376: 1 reaction and 1 gene.
The model assigns no subsystems; reactions are grouped by the KEGG pathway of their KEGG reaction, so a group may be only a fragment of its pathway. Arrows are two-way because the pipeline did not curate directions.

1. sedoheptulose-7-phosphate:D-glyceraldehyde-3-phosphate glycolaldehydetransferase, EC 2.2.1.-, 2.2.1.1
   sedoheptulose 7-phosphate(2-) + 1-deoxy-1-imino-D-erythrose 4-phosphate <-> 3-amino-3-deoxy-D-fructose 6-phosphate + D-ribose 5-phosphate  (intracellular)
   Genes: Lepto7376_4439
   KEGG R06590

Subsystem: Biosynthesis of ansamycins